Pyruvate metabolism - Methanobacterium sp. ERen5
KEGG pathway meer00620
Organism: Methanobacterium sp. ERen5 (Prokaryotes > Archaea > Methanobacteriota > Methanobacterium)
Derived from the reference map by orthology, which does not show that the pathway is active here.
Class: Metabolism > Carbohydrate metabolism

## Reactions
  Pyruvate <=> Acetyl-CoA. 2 Reduced ferredoxin + Acetyl-CoA + CO2 + 2 H+ <=> 2 Oxidized ferredoxin + Pyruvate + CoA (R01196, EC 1.2.7.1, 1.2.7.11). Catalysed by pyruvate ferredoxin oxidoreductase alpha subunit: porA (NKF70_04500); pyruvate ferredoxin oxidoreductase beta subunit: porB (NKF70_04505); pyruvate ferredoxin oxidoreductase delta subunit: porD (NKF70_04495); pyruvate ferredoxin oxidoreductase gamma subunit: porC (NKF70_04490); 2-oxoglutarate/2-oxoacid ferredoxin oxidoreductase subunit alpha: NKF70_07610, NKF70_07830, NKF70_13220; 2-oxoglutarate/2-oxoacid ferredoxin oxidoreductase subunit beta: NKF70_07615, NKF70_07835, NKF70_13215.
  Enzyme N6-(dihydrolipoyl)lysine <=> Enzyme N6-(lipoyl)lysine. Enzyme N6-(dihydrolipoyl)lysine + NAD+ <=> Enzyme N6-(lipoyl)lysine + NADH + H+ (R07618, EC 1.8.1.4). Catalysed by dihydrolipoyl dehydrogenase: NKF70_09835.
  Oxaloacetate <=> (S)-Malate. (S)-Malate + NAD+ <=> Oxaloacetate + NADH + H+ (R00342, EC 1.1.1.37). Catalysed by malate dehydrogenase: NKF70_03795.
  Pyruvate <=> Phosphoenolpyruvate. ATP + Pyruvate + H2O <=> AMP + Phosphoenolpyruvate + Orthophosphate (R00199, EC 2.7.9.2). Catalysed by pyruvate, water dikinase: ppsA (NKF70_05095).
  Acetate <=> Acetyl-CoA. ATP + Acetate + CoA <=> ADP + Acetyl-CoA + Orthophosphate (R00229, EC 6.2.1.13). Catalysed by acetate---CoA ligase (ADP-forming) subunit beta: NKF70_12025; acetate---CoA ligase (ADP-forming): NKF70_12020.
  Acetate <=> Acetyl adenylate. ATP + Acetate <=> Diphosphate + Acetyl adenylate (R00316, EC 6.2.1.1). Catalysed by acetyl-CoA synthetase: NKF70_07590, acs (NKF70_10695), acs (NKF70_11690).
  Acetyl adenylate <=> Acetyl-CoA. Acetyl adenylate + CoA <=> AMP + Acetyl-CoA (R00236, EC 6.2.1.1). Catalysed by acetyl-CoA synthetase: NKF70_07590, acs.
  Acetyl-CoA => Acetoacetyl-CoA. 2 Acetyl-CoA <=> CoA + Acetoacetyl-CoA (R00238, EC 2.3.1.9). Catalysed by acetyl-CoA C-acetyltransferase: NKF70_13640.
  Acetyl-CoA => (R)-2-Hydroxybutane-1,2,4-tricarboxylate. Acetyl-CoA + H2O + 2-Oxoglutarate <=> (R)-2-Hydroxybutane-1,2,4-tricarboxylate + CoA (R00271, EC 2.3.3.14). Catalysed by methanogen homocitrate synthase: NKF70_09710.
  Pyruvate => Oxaloacetate. ATP + Pyruvate + HCO3- <=> ADP + Orthophosphate + Oxaloacetate (R00344, EC 6.4.1.1). Catalysed by pyruvate carboxylase subunit A: NKF70_02790; pyruvate carboxylase subunit B: oadA (NKF70_05015).
  Acetyl-CoA => alpha-Isopropylmalate. alpha-Isopropylmalate + CoA <=> Acetyl-CoA + 3-Methyl-2-oxobutanoic acid + H2O (R01213, EC 2.3.3.13). Catalysed by 2-isopropylmalate synthase: NKF70_06835.
  (S)-Malate <=> Fumarate. (S)-Malate <=> Fumarate + H2O (R01082, EC 4.2.1.2). Catalysed by fumarate hydratase subunit alpha: NKF70_04850; fumarate hydratase subunit beta: NKF70_02905, NKF70_05085.
  (R)-S-Lactoylglutathione => (R)-Lactate. (R)-S-Lactoylglutathione + H2O <=> Glutathione + (R)-Lactate (R01736, EC 3.1.2.6). Catalysed by hydroxyacylglutathione hydrolase: NKF70_05815.
  (S)-Lactaldehyde => (S)-Lactate. (S)-Lactaldehyde + NAD+ + H2O <=> (S)-Lactate + NADH + H+ (R01446, EC 1.2.1.22). Catalysed by lactaldehyde dehydrogenase: NKF70_04915.
  (R)-S-Lactoylglutathione <=> Methylglyoxal. (R)-S-Lactoylglutathione <=> Glutathione + Methylglyoxal (R02530, EC 4.4.1.5). Catalysed by lactoylglutathione lyase: NKF70_07040, NKF70_11465.

## Other genes on the map
  NKF70_04695

## Modules complete in this genome
  Pyruvate oxidation, pyruvate => acetyl-CoA (M00307)
